Phenylalanine, tyrosine and tryptophan biosynthesis in Metallosphaera cuprina (strain Ar-4)
Subsystem of Path2Models BMID000000141312, a genome-scale metabolic model of Metallosphaera cuprina (strain Ar-4). It holds 28 reactions and 35 genes.
The model assigns no subsystems; reactions are grouped by the KEGG pathway of their KEGG reaction, so a group may be only a fragment of its pathway. Arrows are two-way because the pipeline did not curate directions.

1. L-serine hydro-lyase [adding 1-C-(indol-3-yl)glycerol 3-phosphate; L-tryptophan and glyceraldehyde-3-phosphate-forming] (MNXR5139_i), EC 4.2.1.20
   H2O + D-glyceraldehyde 3-phosphate + L-tryptophan zwitterion <=> L-serine + (1S,2R)-1-C-(indol-3-yl)glycerol 3-phosphate(2-)  (intracellular)
   Genes: MCUP_RS02745 [Mcup_0537] or trpA [Mcup_0538] or MetaCyc_GHTI_554_MONOMER

2. (1S,2R)-1-C-(indol-3-yl)glycerol 3-phosphate D-glyceraldehyde-3-phosphate-lyase (MNXR5141_i), EC 4.1.2.8, 4.2.1.20
   indole + D-glyceraldehyde 3-phosphate <=> (1S,2R)-1-C-(indol-3-yl)glycerol 3-phosphate(2-)  (intracellular)
   Genes: trpA [Mcup_0538] or MetaCyc_GHTI_554_MONOMER or MetaCyc_GHTI_555_MONOMER

3. 1-(2-Carboxyphenylamino)-1-deoxy-D-ribulose-5-phosphate carboxy-lyase(cyclizing) (MNXR3091_i), EC 4.1.1.48
   H(+) + 1-(2-carboxylatophenylamino)-1-deoxy-D-ribulose 5-phosphate(3-) <=> CO(2) + H2O + (1S,2R)-1-C-(indol-3-yl)glycerol 3-phosphate(2-)  (intracellular)
   Genes: trpC [Mcup_0543] or MetaCyc_GHTI_560_MONOMER

4. Prephenate:NAD+ oxidoreductase(decarboxylating) (MNXR4402_i), EC 1.3.1.12, 1.3.1.43, 1.3.1.52
   prephenate + NAD(+) <=> NADH(2-) + CO(2) + 3-(4-hydroxyphenyl)pyruvate  (intracellular)
   Genes: MCUP_RS02085 [Mcup_0406] or MetaCyc_GHTI_418_MONOMER

5. L-tyrosine:2-oxoglutarate aminotransferase (MNXR32524_i), EC 2.6.1.1, 2.6.1.5, 2.6.1.57, 2.6.1.9
   2-oxoglutarate + L-tyrosine zwitterion <=> 3-(4-hydroxyphenyl)pyruvate + L-glutamate  (intracellular)
   Genes: MCUP_RS02780 [Mcup_0544] or MCUP_RS00555 [Mcup_0107] or hisC [Mcup_0342] or MetaCyc_GHTI_177_MONOMER

6. Prephenate:NADP+ oxidoreductase(decarboxylating) (MNXR4403_i), EC 1.3.1.13, 1.3.1.43
   CO(2) + 3-(4-hydroxyphenyl)pyruvate + NADPH <=> NADP(+) + prephenate  (intracellular)
   Genes: MCUP_RS02085 [Mcup_0406] or MetaCyc_GHTI_418_MONOMER

7. Shikimate:NADP+ 3-oxidoreductase (MNXR55917_i), EC 1.1.1.25, 1.1.1.282
   H(+) + NADPH + 3-Dehydroshikimate <=> NADP(+) + shikimate  (intracellular)
   Genes: MCUP_RS02100 [Mcup_0409] or MetaCyc_GHTI_421_MONOMER

8. ATP:shikimate 3-phosphotransferase (MNXR4842_i), EC 2.7.1.71
   H(+) + 3-phosphoshikimate + ADP <=> ATP + shikimate  (intracellular)
   Genes: MCUP_RS02110 [Mcup_0411] or MetaCyc_GHTI_423_MONOMER

9. Shikimate:pyrroloquinoline-quinone 3-oxidoreductase (MNXR59365_i), EC 1.1.5.8, 1.1.99.25
   3-Dehydroshikimate + pyrroloquinoline quinol(3-) <=> pyrroloquinoline quinone + shikimate  (intracellular)
   Genes: MCUP_RS02100 [Mcup_0409]

10. shikimate:NAD+ 3-oxidoreductase (MNXR56274_i), EC 1.1.1.-, 1.1.1.25, 1.1.1.282
   H(+) + NADH(2-) + 3-Dehydroshikimate <=> shikimate + NAD(+)  (intracellular)
   Genes: MCUP_RS02100 [Mcup_0409]

11. L-phenylalanine:NAD+ oxidoreductase (deaminating) (MNXR7121_i), EC 1.4.1.20, 1.4.1.9
   H2O + NAD(+) + L-phenylalanine <=> H(+) + NADH(2-) + NH4(+) + keto-phenylpyruvate  (intracellular)
   Genes: MCUP_RS00555 [Mcup_0107] or hisC [Mcup_0342] or MCUP_RS02780 [Mcup_0544]

12. chorismate pyruvate-lyase (amino-accepting; anthranilate-forming) (MNXR729_i), EC 4.1.3.27
   H(+) + anthranilate + H2O + pyruvate <=> NH4(+) + chorismate(2-)  (intracellular)
   Genes: MCUP_RS02765 [Mcup_0541] or MCUP_RS02770 [Mcup_0542]

13. 5-O-(1-Carboxyvinyl)-3-phosphoshikimate phosphate-lyase (chorismate-forming) (MNXR1160_i), EC 4.2.3.5
   chorismate(2-) + phosphate <=> 5-O-(1-carboxylatovinyl)-3-phosphonatoshikimate  (intracellular)
   Genes: aroC [Mcup_0410] or MetaCyc_GHTI_422_MONOMER

14. Phosphoenolpyruvate:3-phosphoshikimate 5-O-(1-carboxyvinyl)-transferase (MNXR4464_i), EC 2.5.1.19
   3-phosphoshikimate + phosphoenolpyruvate <=> 5-O-(1-carboxylatovinyl)-3-phosphonatoshikimate + phosphate  (intracellular)
   Genes: MCUP_RS02115 [Mcup_0412] or MetaCyc_GHTI_424_MONOMER

15. Chorismate pyruvate-lyase (amino-accepting) (MNXR32743_i), EC 4.1.3.27
   H(+) + anthranilate + pyruvate + L-glutamate <=> chorismate(2-) + L-glutamine zwitterion  (intracellular)
   Genes: MCUP_RS02765 [Mcup_0541] or MCUP_RS02770 [Mcup_0542] or MetaCyc_GHTI_558_MONOMER

16. Chorismate pyruvatemutase (MNXR1159_i), EC 5.4.99.5
   chorismate(2-) <=> prephenate  (intracellular)
   Genes: MCUP_RS02085 [Mcup_0406] or MetaCyc_GHTI_418_MONOMER

17. prephenate hydro-lyase (decarboxylating; phenylpyruvate-forming) (MNXR4404_i), EC 1.3.1.12, 4.2.1.51, 4.2.1.91
   H(+) + prephenate <=> CO(2) + H2O + keto-phenylpyruvate  (intracellular)
   Genes: MetaCyc_GHTI_12_MONOMER

18. L-Phenylalanine:2-oxoglutarate aminotransferase (MNXR32168_i), EC 2.6.1.1, 2.6.1.24, 2.6.1.42, 2.6.1.5, 2.6.1.57, 2.6.1.58, 2.6.1.60, 2.6.1.7, 2.6.1.9
   2-oxoglutarate + L-phenylalanine <=> keto-phenylpyruvate + L-glutamate  (intracellular)
   Genes: MCUP_RS00555 [Mcup_0107] or hisC [Mcup_0342] or MCUP_RS02780 [Mcup_0544] or MetaCyc_GHTI_561_MONOMER

19. L-Phenylalanine:oxygen oxidoreductase (deaminating) (MNXR10200_i), EC 1.4.3.2
   H2O + dioxygen + L-phenylalanine <=> NH4(+) + keto-phenylpyruvate + hydrogen peroxide  (intracellular)
   Genes: MCUP_RS00555 [Mcup_0107] or hisC [Mcup_0342] or MCUP_RS02780 [Mcup_0544]

20. L-Tyrosine:oxygen oxidoreductase (deaminating) (MNXR14134_i), EC 1.4.3.2
   H(+) + H2O + dioxygen + L-tyrosine zwitterion <=> H(+) + NH4(+) + 3-(4-hydroxyphenyl)pyruvate + hydrogen peroxide  (intracellular)
   Genes: MCUP_RS00555 [Mcup_0107] or hisC [Mcup_0342] or MCUP_RS02780 [Mcup_0544]

21. L-tyrosine:pyruvate aminotransferase (MNXR18726_i), EC 2.6.1.58
   pyruvate + L-tyrosine zwitterion <=> 3-(4-hydroxyphenyl)pyruvate + L-alanine zwitterion  (intracellular)
   Genes: MCUP_RS00555 [Mcup_0107] or hisC [Mcup_0342] or MCUP_RS02780 [Mcup_0544]

22. L-phenylalanine:pyruvate aminotransferase (MNXR8072_i), EC 2.6.1.58
   pyruvate + L-phenylalanine <=> keto-phenylpyruvate + L-alanine zwitterion  (intracellular)
   Genes: MCUP_RS00555 [Mcup_0107] or hisC [Mcup_0342] or MCUP_RS02780 [Mcup_0544]

23. L-serine hydro-lyase (adding indole; L-tryptophan-forming) (MNXR5140_i), EC 4.2.1.122, 4.2.1.20
   H2O + L-tryptophan zwitterion <=> indole + L-serine  (intracellular)
   Genes: MCUP_RS02745 [Mcup_0537] or trpA [Mcup_0538] or MetaCyc_GHTI_554_MONOMER

24. Phosphoenolpyruvate:D-erythrose-4-phosphate C-(1-carboxyvinyl)transferase (phosphate hydrolysing, 2-carboxy-2-oxoethyl-forming) (MNXR1486_i), EC 2.5.1.54, 4.1.2.15
   H2O + D-erythrose 4-phosphate(2-) + phosphoenolpyruvate <=> 7-phospho-2-dehydro-3-deoxy-D-arabino-heptonate + phosphate  (intracellular)
   Genes: aroF [Mcup_0407] or MetaCyc_GHTI_419_MONOMER

25. 2-Dehydro-3-deoxy-D-arabino-heptonate 7-phosphate phosphate-lyase (cyclyzing) (MNXR1594_i), EC 4.2.3.4, 4.6.1.3
   (-)-3-dehydroquinate + phosphate <=> 7-phospho-2-dehydro-3-deoxy-D-arabino-heptonate  (intracellular)
   Genes: aroB [Mcup_0408] or MetaCyc_GHTI_420_MONOMER

26. N-(5-Phospho-D-ribosyl)anthranilate:pyrophosphate phosphoribosyl-transferase (MNXR55047_i), EC 2.4.2.18
   anthranilate + 5-phosphoribosyl diphosphate <=> diphosphate(3-) + N-(5-phosphonato-beta-D-ribosyl)anthranilate  (intracellular)
   Genes: trpD [Mcup_0539] or MetaCyc_GHTI_559_MONOMER

27. N-(5-Phospho-beta-D-ribosyl)anthranilate ketol-isomerase (MNXR4422_i), EC 5.3.1.24
   N-(5-phosphonato-beta-D-ribosyl)anthranilate <=> 1-(2-carboxylatophenylamino)-1-deoxy-D-ribulose 5-phosphate(3-)  (intracellular)
   Genes: MCUP_RS02760 [Mcup_0540] or MetaCyc_GHTI_557_MONOMER

28. 3-Dehydroquinate hydro-lyase (MNXR55233_i), EC 4.2.1.10
   H2O + 3-Dehydroshikimate <=> (-)-3-dehydroquinate  (intracellular)
   Genes: MCUP_RS02120 [Mcup_0413] or MetaCyc_GHTI_425_MONOMER